4-aminophenol degradation in an organism or community that the file does not name
Subsystem of bin1 (pavan-kumar-s/community_modelling), a genome-scale metabolic model of an organism or community that the file does not name. It holds 3 reactions and 15 genes.

- H+ + NADH + Maleylacetate → NAD + 3-Oxoadipate in the cytosol. 3-oxoadipate:NAD+ oxidoreductase (EC 1.3.1.32), encoded by NODE_1_898772_900193 or NODE_1_812523_814019 or NODE_1_903812_902646 or NODE_1_1200312_1198930 or NODE_11_68682_67147 or NODE_18_38505_39989 or NODE_18_48292_49734 or NODE_2_64478_62970 or NODE_2_403450_401999 or NODE_2_480556_482028 or NODE_3_359885_358416 or NODE_3_333738_335219 or NODE_3_53816_52359 or NODE_5_69304_67850 or NODE_5_43760_45118.
- H+ + NADPH + Maleylacetate → NADP + 3-Oxoadipate in the cytosol. 3-oxoadipate:NADP+ oxidoreductase (EC 1.3.1.32), encoded by NODE_1_898772_900193 or NODE_1_812523_814019 or NODE_1_903812_902646 or NODE_1_1200312_1198930 or NODE_11_68682_67147 or NODE_18_38505_39989 or NODE_18_48292_49734 or NODE_2_64478_62970 or NODE_2_403450_401999 or NODE_2_480556_482028 or NODE_3_359885_358416 or NODE_3_333738_335219 or NODE_3_53816_52359 or NODE_5_69304_67850 or NODE_5_43760_45118.
- H+ + NADH + 5-Methylmaleylacetate → NAD + 2-Methyl-3-oxoadipate in the cytosol. maleylacetate reductase (EC 1.3.1.32), encoded by NODE_1_898772_900193 or NODE_1_812523_814019 or NODE_1_903812_902646 or NODE_1_1200312_1198930 or NODE_11_68682_67147 or NODE_18_38505_39989 or NODE_18_48292_49734 or NODE_2_64478_62970 or NODE_2_403450_401999 or NODE_2_480556_482028 or NODE_3_359885_358416 or NODE_3_333738_335219 or NODE_3_53816_52359 or NODE_5_69304_67850 or NODE_5_43760_45118.